Arginine and proline metabolism in Listeria monocytogenes serotype 1/2a str. 10-0933
Subsystem of 1196169.3 (emmamglass/PATHGENN), a genome-scale metabolic model of Listeria monocytogenes serotype 1/2a str. 10-0933. It holds 28 reactions and 40 genes.
The model file names no subsystems; reactions are grouped by the subsystem or pathway that their identifiers have in BiGG, VMH, KEGG or MetaCyc, so a group may be only a fragment of its pathway.
Gene identifiers with a prefix, such as aarg:Aargi30884_21960, appear to be sequence matches in KEGG and can belong to other species.

1. Acetyl-Coa:Putrescine N-Acetyltransferase (rxn00855_c), EC 2.3.1.57
   Putrescine + Acetyl-CoA => N-Acetylputrescine + CoA + H+  (cytosol)
   Genes: aarg:Aargi30884_21960 or lmo:lmo0009 or fnu:FN1057 or zpr:ZPR_3595 or lmn:LM5578_2599 or cbol:CGC65_18015

2. D-Aspartate:2-oxoglutarate aminotransferase (rxn03426_c), EC 2.6.1.21
   D-Aspartate + 4-Hydroxy-2-oxoglutarate <=> Oxaloacetate + 4-Hydroxy-L-glutamate  (cytosol)
   Genes: lmn:LM5578_1766

3. L-erythro-4-Hydroxyglutamate:2-oxoglutarate aminotransferase (rxn32253_c), EC 2.6.1.1, 2.6.1.23
   (2S,4R)-2-amino-4-hydroxypentanedioate + 2-Oxoglutarate <=> (2R)-2-hydroxy-4-oxopentanedioate + L-Glutamate  (cytosol)
   Genes: pfu:PF0522 or lmn:LM5578_2098

4. 2-N-acetyl-L-ornithine:L-glutamate N-acetyltransferase (rxn38121_c), EC 2.3.1.35
   L-Glutamate + N-Acetylornithine <=> Ornithine + N-Acetyl-L-glutamate  (cytosol)
   Genes: lmo:lmo1590

5. L-Ornithine Ammonia-Lyase (Cyclizing; L-Proline-Forming) (rxn00471_c), EC 4.3.1.12
   Ornithine => L-Proline + NH3  (cytosol)
   Genes: car:cauri_1343

6. Proline Racemase (rxn00933_c), EC 5.1.1.4
   L-Proline => D-Proline  (cytosol)
   Genes: hdi:HDIA_0807

7. 1-pyrroline-5-carboxylate reductase (rxn38909_c), EC 1.5.1.2
   NADP + L-Proline <=> 1-Pyrroline-5-carboxylate + NADPH + 2 H+  (cytosol)
   Genes: fpla:A4U99_07255 or lmo:lmo1387 or lmo:lmo0396

8. 1-pyrroline-5-carboxylate reductase (rxn38910_c), EC 1.5.1.2
   NAD + L-Proline <=> NADH + 2 H+ + 1-Pyrroline-5-carboxylate  (cytosol)
   Genes: fpla:A4U99_07255 or lmo:lmo1387 or lmo:lmo0396

9. Carbamoyl-phosphate:L-ornithine carbamoyltransferase (rxn28051_c), EC 2.1.3.3
   Ornithine + Carbamoylphosphate => Phosphate + H+ + Citrulline  (cytosol)
   Genes: lmt:LMRG_01380 or kcr:Kcr_0501

10. ACETYLGLUTKIN-RXN (rxn30332_c), EC 2.7.2.8
   ATP + N-Acetyl-L-glutamate <=> n-acetylglutamyl-phosphate + ADP  (cytosol)
   Genes: lmo:lmo1589

11. N-Acetyl-G-Glutamyl-Phosphate Reductase, Irreversible, Mitochondrial (rxn30339_c), EC 1.2.1.38
   NADPH + H+ + n-acetylglutamyl-phosphate <=> 2-Acetamido-5-oxopentanoate + NADP + Phosphate  (cytosol)
   Genes: lmoe:BN418_1868

12. 2-N-acetyl-L-ornithine:2-oxoglutarate 5-aminotransferase (rxn30089_c), EC 2.6.1.11
   2-Oxoglutarate + N-Acetylornithine <=> L-Glutamate + 2-Acetamido-5-oxopentanoate  (cytosol)
   Genes: lmo:lmo1588

13. Amino-Acid N-Acetyltransferase (rxn33610_c), EC 2.3.1.1
   Acetyl-CoA + L-Glutamate => CoA + H+ + N-Acetyl-L-glutamate  (cytosol)
   Genes: lmo:lmo1590

14. ATP-L-glutamate 5-phosphotransferase (rxn38123_c), EC 2.7.2.11
   ATP + L-Glutamate <=> ADP + L-Glutamyl 5-phosphate  (cytosol)
   Genes: lmo:lmo1260

15. Glutamate-5-Semialdehyde Dehydrogenase, Glyoxysome (rxn34567_c), EC 1.2.1.41
   L-Glutamyl 5-phosphate + NADPH + H+ => L-Glutamate5-semialdehyde + NADP + Phosphate  (cytosol)
   Genes: lmn:LM5578_1397

16. Urea-1-carboxylate amidohydrolase (rxn00002_c), EC 3.5.1.54
   Allophanate + H2O + 3 H+ => 2 CO2 + 2 NH3  (cytosol)
   Genes: ndp:E2C04_14660

17. trans-4-Hydroxy-L-proline 2-epimerase (rxn02360_c), EC 5.1.1.8
   trans-4-Hydroxy-L-proline <=> cis-4-Hydroxy-D-proline  (cytosol)
   Genes: mpc:Mar181_0042

18. ARGININE-DEIMINASE-RXN (rxn33448_c), EC 3.5.3.6
   H2O + L-Arginine => NH3 + Citrulline  (cytosol)
   Genes: lmn:LM5578_2973

19. Creatinine amidohydrolase (rxn01374_c), EC 3.5.2.10
   Creatinine + H2O <=> Creatine  (cytosol)
   Genes: lmn:LM5578_2169 or crs:FQB35_12790 or lmn:LM5578_0213

20. ATP:creatine N-phosphotransferase (rxn19327_c), EC 2.7.3.2
   ATP + Creatine <=> Phosphocreatine + ADP + H+  (cytosol)
   Genes: opr:Ocepr_1794

21. 4-Guanidinobutanamide amidohydrolase (rxn38142_c), EC 3.5.1.4
   4-Guanidinobutanamide + H2O => 4-Guanidinobutanoate + NH3  (cytosol)
   Genes: lmt:LMRG_02147 or fbt:D770_25305 or lagg:B0E33_10030 or lmos:LMOSLCC7179_0825 or vei:Veis_0353

22. HPROa (rxn30397_c), EC 1.5.1.2
   NAD + trans-4-Hydroxy-L-proline <=> 3-Hydroxy-L-1-pyrroline-5-carboxylate + NADH + 2 H+  (cytosol)
   Genes: fpla:A4U99_07255 or lmo:lmo1387 or lmo:lmo0396

23. L-hydroxyproline dehydrogenase (NADP) (rxn30398_c), EC 1.5.1.2
   NADP + trans-4-Hydroxy-L-proline <=> NADPH + 2 H+ + 3-Hydroxy-L-1-pyrroline-5-carboxylate  (cytosol)
   Genes: fpla:A4U99_07255 or lmo:lmo1387 or lmo:lmo0396

24. rxn05124 (rxn05124_c), EC 1.4.3.-, 1.4.3.M3
   gamma-L-Glutamylputrescine + H2O + O2 => gamma-glutamyl-gamma-butyraldehyde + NH3 + H2O2  (cytosol)
   Genes: bac:BamMC406_5161

25. Creatinine iminohydrolase (rxn02090_c), EC 3.5.4.1, 3.5.4.21
   H2O + H+ + Creatinine <=> N-Methylhydantoin + NH3  (cytosol)
   Genes: sfa:Sfla_2548

26. N-Methylimidazolidine-2,4-dione amidohydrolase (ATP-hydrolysing) (rxn02281_c), EC 3.5.2.14
   N-Methylhydantoin + 2 H2O + ATP => N-Carbamoylsarcosine + ADP + Phosphate + 2 H+  (cytosol)
   Genes: osg:BST96_03970

27. ARGDC (rxn35371_c), EC 4.1.1.19
   L-Arginine + H+ <=> CO2 + Agmatine  (cytosol)
   Genes: spor:SporoP33_09465

28. AGMATINE-DEIMINASE-RXN (rxn30602_c), EC 3.5.3.12
   Agmatine + H2O => N-Carbamoylputrescine + NH3  (cytosol)
   Genes: lms:LMLG_0127 or lmt:LMRG_02467